# Cardiolipin Biosynthesis CL(8:0/i-17:0/i-24:0/25:0) (SMP0571784)

Organism: Bos taurus
Category: Metabolite Pathway / Metabolic
Propagated by homology from SMP0451512

## Reactions among these elements
1. Dihydroxyacetone phosphate + NADH => Glycerol 3-phosphate + NAD; catalysed by Glycerol-3-phosphate dehydrogenase [NAD(+)], cytoplasmic (GPD1)
2. Octanoyl-CoA + Glycerol 3-phosphate => Coenzyme A + LysoPA(8:0/0:0); catalysed by Glycerol-3-phosphate acyltransferase (GNPAT)
3. LysoPA(8:0/0:0) + Isoheptadecanoyl-CoA => Coenzyme A + PA(8:0/i-17:0); catalysed by 1-Acyl-sn-glycerol-3-phosphate acyltransferase epsilon

## Proteins
Glycerol-3-phosphate dehydrogenase [NAD(+)], cytoplasmic (GPD1, Q5EA88); Glycerol-3-phosphate dehydrogenase [NAD(+)], cytoplasmic (GPD1, Q2HJE6); Phosphatidate cytidylyltransferase 2 (CDS2, A0JNC1); CDP-diacylglycerol--glycerol-3-phosphate 3-phosphatidyltransferase, mitochondrial (PGS1, Q2KJ28); Glycerol-3-phosphate acyltransferase; 1-Acyl-sn-glycerol-3-phosphate acyltransferase epsilon; Phosphatidylglycerophosphatase and protein-tyrosine phosphatase 1; Cardiolipin synthase

## Genes in the diagram
GPAM, AGPAT4, PTPMT1, CRLS1

## Metabolites
Coenzyme A; Cytidine monophosphate; Cytidine triphosphate; Dihydroxyacetone phosphate; Glycerol 3-phosphate; Hydrogen Ion; Isoheptadecanoyl-CoA; LysoPA(8:0/0:0); NAD; NADH; Octanoyl-CoA; PA(8:0/i-17:0); PG(16:0/16:0); Phosphate; Pyrophosphate; Water

## Summary
Cardiolipin (CL) is an important component of the inner mitochondrial membrane where it constitutes about 20% of the total lipid composition. It is essential for the optimal function of numerous enzymes that are involved in mitochondrial energy metabolism (Wikipedia). Cardiolipin biosynthesis occurs mainly in the mitochondria, but there also exists an alternative synthesis route for CDP-diacylglycerol that takes place in the endoplasmic reticulum. This second route may supplement this pathway. All membrane-localized enzymes are coloured dark green in the image. First, dihydroxyacetone phosphate (or glycerone phosphate) from glycolysis is used by the cytosolic enzyme glycerol-3-phosphate dehydrogenase [NAD(+)] to synthesize sn-glycerol 3-phosphate. Second, the mitochondrial outer membrane enzyme glycerol-3-phosphate acyltransferase esterifies an acyl-group to the sn-1 position of sn-glycerol 3-phosphate to form 1-acyl-sn-glycerol 3-phosphate (lysophosphatidic acid or LPA). Third, the enzyme 1-acyl-sn-glycerol-3-phosphate acyltransferase converts LPA into phosphatidic acid (PA or 1,2-diacyl-sn-glycerol 3-phosphate) by esterifying an acyl-group to the sn-2 position of the glycerol backbone. PA is then transferred to the inner mitochondrial membrane to continue cardiolipin synthesis. Fourth, magnesium-dependent phosphatidate cytidylyltransferase catalyzes the conversion of PA into CDP-diacylglycerol. Fifth, CDP-diacylglycerol--glycerol-3-phosphate 3-phosphatidyltransferase synthesizes phosphatidylglycerophosphate (PGP). Sixth, phosphatidylglycerophosphatase and protein-tyrosine phosphatase dephosphorylates PGP to form phosphatidylglycerol (PG). Last, cardiolipin synthase catalyzes the synthesis of cardiolipin by transferring a phosphatidyl group from a second CDP-diacylglycerol to PG. It requires a divalent metal cation cofactor.

## References
PMID 16305752, PMID 16276094, PMID 19393038